One subsystem of KBase model GCF_000341385.1, a genome-scale metabolic model of Bartonella vinsonii subsp. berkhoffii str. Winnie: 7 reactions and 3 genes.
The model file names no subsystems; reactions are grouped by the subsystem or pathway that their identifiers have in BiGG, VMH, KEGG or MetaCyc, so a group may be only a fragment of its pathway.

- H2O + Bactoprenyl diphosphate -> Phosphate + 2 H+ + Undecaprenylphosphate in the cytosol. Undecaprenyl-diphosphate phosphohydrolase (EC 3.6.1.27), no gene assigned.
- Undecaprenylphosphate + UDPMurAc(oyl-L-Ala-D-gamma-Glu-L-Lys-D-Ala-D-Ala) <-> UMP + MurAc(oyl-L-Ala-D-gamma-Glu-L-Lys-D-Ala-D-Ala)-diphospho- undecaprenol in the cytosol. UDPMurAc(oyl-L-Ala-D-gamma-Glu-L-Lys-D-Ala-D-Ala):undecaprenyl-phosphate phospho-N-acetylmuramoyl-pentapeptide-transferase (EC 2.7.8.13), encoded by BVWIN_RS05105.
- Undecaprenylphosphate + UDP-N-acetylmuramoyl-L-alanyl-D-glutamyl-6-carboxy-L-lysyl-D-alanyl- D-alanine <-> UMP + Undecaprenyl-diphospho-N-acetylmuramoyl-L-alanyl-D-glutamyl-meso-2-6-diaminopimeloyl-D-alanyl-D-alanine in the cytosol. UDP-N-acetylmuramoyl-L-alanyl-gamma-D-glutamyl-meso-2,6-diaminopimeloyl-D-alanyl-D-alanine:undecaprenyl-phosphate phospho-N-acetylmuramoyl-pentapeptide-transferase (EC 2.7.8.13), encoded by BVWIN_RS05105.
- UDP-N-acetylglucosamine + Undecaprenyl-diphospho-N-acetylmuramoyl-L-alanyl-D-glutamyl-meso-2-6-diaminopimeloyl-D-alanyl-D-alanine <-> UDP + Undecaprenyl-diphospho-N-acetylmuramoyl--N-acetylglucosamine-L-ala-D-glu-meso-2-6-diaminopimeloyl-D-ala-D-ala in the cytosol. UDP-N-acetyl-D-glucosamine:undecaprenyl-diphospho-N-acetylmuramoyl-L-alanyl-gamma-D-glutamyl-meso-2,6-diaminopimeloyl-D-alanyl-D-alanine 4-beta-N-acetylglucosaminlytransferase (EC 2.4.1.227), encoded by BVWIN_RS05090.
- ATP + NH3 + Undecaprenyl-diphospho-N-acetylmuramoyl--N-acetylglucosamine-L-ala-D-glu-meso-2-6-diaminopimeloyl-D-ala-D-ala -> ADP + Phosphate + H+ + Undecaprenyl-diphospho-N-acetylmuramoyl-(N-acetylglucosamine)-L-alanyl-D-glutaminyl-meso-2,6-diaminopimeloyl-D-alanyl-D-alanine in the cytosol. Undecaprenyl-diphospho-N-acetylmuramoyl-(N-acetylglucosamine)- (EC 6.3.1.2), encoded by BVWIN_RS04715.
- UDP-N-acetylglucosamine + MurAc(oyl-L-Ala-D-gamma-Glu-L-Lys-D-Ala-D-Ala)-diphospho- undecaprenol <-> UDP + Undecaprenyl-diphospho-N-acetylmuramoyl-(N-acetylglucosamine)-L-alanyl-gamma-D-glutamyl-L-lysyl-D-alanyl-D-alanine in the cytosol. UDP-N-acetyl-D-glucosamine:N-acetyl-alpha-D-muramyl(oyl-L-Ala-gamma-D-Glu-L-Lys-D-Ala-D-Ala)-diphosphoundecaprenol 4-beta-N-acetylglucosaminlytransferase (EC 2.4.1.227), encoded by BVWIN_RS05090.
- ATP + NH3 + Undecaprenyl-diphospho-N-acetylmuramoyl-(N-acetylglucosamine)-L-alanyl-gamma-D-glutamyl-L-lysyl-D-alanyl-D-alanine -> ADP + Phosphate + H+ + Undecaprenyl-diphospho-N-acetylmuramoyl-(N-acetylglucosamine)-L-alanyl-D-isoglutaminyl-L-lysyl-D-alanyl-D-alanine in the cytosol. Undecaprenyl-diphospho-N-acetylmuramoyl-(N-acetylglucosamine)-L-alanyl-gamma-D-glutamyl-L-lysyl-D-alanyl-D-alanine:ammonia ligase (ADP-forming) (EC 6.3.5.-), encoded by BVWIN_RS04715.

Genes: BVWIN_RS05090, BVWIN_RS05105, BVWIN_RS04715

Subsystem: Peptidoglycan biosynthesis